EMBL GEMs Cardinium endosymbiont cEper1 of Encarsia pergandiella: Glycolysis / Gluconeogenesis
Organism: Cardinium endosymbiont cEper1 of Encarsia pergandiella
7 reactions and 6 genes.
The model file names no subsystems; reactions are grouped by the subsystem or pathway that their identifiers have in BiGG, VMH, KEGG or MetaCyc, so a group may be only a fragment of its pathway.

reaction | equation | compartment | EC | gene rule | PMID
Enolase | D-Glycerate 2-phosphate ⇌ H2O + Phosphoenolpyruvate | cytosol | 4.2.1.11 | WP_014934972.1 | -
Pyruvate kinase | ADP + H+ + Phosphoenolpyruvate → ATP + Pyruvate | cytosol | 2.7.1.40 | WP_014934579.1 | -
Phosphoglycerate mutase | D-Glycerate 2-phosphate ⇌ 3-Phospho-D-glycerate | cytosol | 5.4.2.12 | WP_014934836.1 | -
Phosphoglycerate kinase | 3-Phospho-D-glycerate + ATP ⇌ 3-Phospho-D-glyceroyl phosphate + ADP | cytosol | 2.7.2.3 | WP_014934218.1 or WP_014934253.1 | -
Glyceraldehyde-3-phosphate dehydrogenase | Glyceraldehyde 3-phosphate + NAD+ + Phosphate ⇌ 3-Phospho-D-glyceroyl phosphate + H+ + NADH | cytosol | 1.2.1.59 | WP_014934656.1 | -
Glyceraldehyde-3-phosphate dehydrogenase (NAD(P)+) (phosphorylating) | 3-Phospho-D-glyceroyl phosphate + H+ + NADPH → Glyceraldehyde 3-phosphate + NADP+ + Phosphate | cytosol | 1.2.1.59 | WP_014934656.1 | -
Triose-phosphate isomerase | Dihydroxyacetone phosphate ⇌ Glyceraldehyde 3-phosphate | cytosol | 5.3.1.1 | WP_014934218.1 | -